Clostridium_innocuum_HFG2 (aitorres2/Analysis-of-Metabolic-Interactions-in-a-Synthetic-Consortium-Including-Butyrogenic-Gut-Microbes): FOLATE-SYN-GS1
Organism: [Clostridium] innocuum
13 reactions and 5 genes.

1. Glycerone phosphate phosphohydrolase (alkaline optimum) (rxn00743_c0), EC 3.1.3.2
   H2O + Glycerone-phosphate → Phosphate + Glycerone  (cytosol)
   Genes: contig_44_12482_11109
   KEGG R01010; MetaNetX MNXR95764

2. 10-Formyltetrahydrofolate:L-glutamate ligase (ADP-forming) (rxn01210_c0), EC 6.3.2.12
   ATP + L-Glutamate + 10-Formyltetrahydrofolate → Phosphate + H+ + ADP + 10-Formyl-THF-L-glutamate  (cytosol)
   Genes: contig_19_12704_11559
   MetaNetX MNXR107108

3. thiamin monophosphate phosphohydrolase (rxn01539_c0), EC 3.1.3.2
   H2O + Thiamine phosphate → Phosphate + Thiamin  (cytosol)
   Genes: contig_44_12482_11109
   KEGG R02135; MetaNetX MNXR104823

4. 7,8-dihydropteroate:L-glutamate ligase (ADP-forming) (rxn01603_c0), EC 6.3.2.12
   ATP + L-Glutamate + Dihydropteroate → Phosphate + H+ + ADP + Dihydrofolate  (cytosol)
   Genes: contig_19_12704_11559
   MetaNetX MNXR97403

5. 5,6,7,8-Tetrahydrofolate:NAD+ oxidoreductase (rxn00684_c0), EC 1.5.1.3, 1.5.1.4
   NAD + Tetrahydrofolate ⇌ H+ + NADH + Dihydrofolate  (cytosol)
   Genes: (contig_43_22757_21300 or contig_5_114746_113181) and contig_58_209624_210082
   KEGG R00936; MetaNetX MNXR97402

6. 5,6,7,8-Tetrahydrofolate:NADP+ oxidoreductase (rxn00686_c0), EC 1.5.1.3, 1.5.1.4
   NADP + Tetrahydrofolate ⇌ H+ + NADPH + Dihydrofolate  (cytosol)
   Genes: (contig_43_22757_21300 or contig_5_114746_113181) and contig_58_209624_210082
   KEGG R00939; MetaNetX MNXR97401

7. Dihydrofolate:NAD+ oxidoreductase (rxn01601_c0), EC 1.5.1.3, 1.5.1.4
   NAD + Dihydrofolate ⇌ H+ + NADH + Folate  (cytosol)
   Genes: (contig_43_22757_21300 or contig_5_114746_113181) and contig_58_209624_210082
   KEGG R02235; MetaNetX MNXR97399

8. Dihydrofolate:NADP+ oxidoreductase (rxn01602_c0), EC 1.5.1.3, 1.5.1.4
   H+ + NADPH + Folate → NADP + Dihydrofolate  (cytosol)
   Genes: (contig_43_22757_21300 or contig_5_114746_113181) and contig_58_209624_210082
   KEGG R02236; MetaNetX MNXR97400

9. 5,6,7,8-tetrahydrofolate:NADP+ oxidoreductase (rxn12649_c0), EC 1.5.1.3, 1.5.1.4
   2 H+ + 2 NADPH + Folate → 2 NADP + Tetrahydrofolate  (cytosol)
   Genes: (contig_43_22757_21300 or contig_5_114746_113181) and contig_58_209624_210082
   KEGG R00940; MetaNetX MNXR104810

10. 5,6,7,8-Tetrahydrofolate:NAD+ oxidoreductase (rxn14120_c0), EC 1.5.1.3, 1.5.1.4
   2 H+ + 2 NADH + Folate → 2 NAD + Tetrahydrofolate  (cytosol)
   Genes: (contig_43_22757_21300 or contig_5_114746_113181) and contig_58_209624_210082
   KEGG R00937; MetaNetX MNXR104809

11. 4-Nitrophenyl phosphate phosphohydrolase (rxn02166_c0), EC 3.1.3.2
   H2O + 4-Nitrophenyl phosphate → Phosphate + PNP  (cytosol)
   Genes: contig_44_12482_11109
   KEGG R03024; MetaNetX MNXR107896

12. 2-Amino-4-hydroxy-6-(erythro-1,2,3-trihydroxypropyl) dihydropteridine triphosphate phosphohydrolase (alkaline optimum) (rxn03167_c0), EC 3.1.3.2, 3.1.3.1
   3 H2O + 7,8-Dihydroneopterin 3'-triphosphate → 3 Phosphate + 2 H+ + Dihydroneopterin  (cytosol)
   Genes: contig_44_12482_11109
   MetaNetX MNXR95665

13. alkaline phosphatase (rxn25123_c0), EC 3.1.3.2, 3.1.3.1
   H2O + ethylphosphate → Phosphate + Ethanol  (cytosol)
   Genes: contig_44_12482_11109